Peptidoglycan biosynthesis in Mycobacterium ulcerans
Subsystem of 1809.26 (emmamglass/ProbioticsAndWomensHealth), a genome-scale metabolic model of Mycobacterium ulcerans. It holds 6 reactions and 11 genes.
The model file names no subsystems; reactions are grouped by the subsystem or pathway that their identifiers have in BiGG, VMH, KEGG or MetaCyc, so a group may be only a fragment of its pathway.
Identifiers like dex:HWD60_11190 are KEGG genes, often of other species, which seem to stand in for this genome's matching genes.

1. Undecaprenyl-diphosphate phosphohydrolase (rxn03901_c), EC 3.6.1.27
   Bactoprenyl diphosphate + H2O -> Undecaprenylphosphate + Phosphate + 2 H+  (cytosol)
   Genes: dex:HWD60_11190 or cbt:CLH_3231 or mul:MUL_2366 or bif:N288_25945

2. Udpmurac(Oyl-L-Ala-D-Gamma-Glu-L-Lys-D-Ala-D-Ala):Undecaprenyl-Phosphate Phospho-N-Acetylmuramoyl-Pentapeptide-Transferase (rxn03903_c), EC 2.7.8.13
   UDPMurAc(oyl-L-Ala-D-gamma-Glu-L-Lys-D-Ala-D-Ala) + Undecaprenylphosphate <-> MurAc(oyl-L-Ala-D-gamma-Glu-L-Lys-D-Ala-D-Ala)-diphospho- undecaprenol + UMP  (cytosol)
   Genes: mul:MUL_3504

3. Udp-N-Acetylmuramoyl-L-Alanyl-Gamma-D-Glutamyl-Meso-2,6-Diaminopimeloyl-D-Alanyl-D-Alanine:Undecaprenyl-Phosphate Phospho-N-Acetylmuramoyl-Pentapeptide-Transferase (rxn03904_c), EC 2.7.8.13
   Undecaprenylphosphate + UDP-N-acetylmuramoyl-L-alanyl-D-glutamyl-6-carboxy-L-lysyl-D-alanyl- D-alanine <-> UMP + Undecaprenyl-diphospho-N-acetylmuramoyl-L-alanyl-D-glutamyl-meso-2-6-diaminopimeloyl-D-alanyl-D-alanine  (cytosol)
   Genes: mul:MUL_3504

4. Udp-N-Acetyl-D-Glucosamine:Undecaprenyl-Diphospho-N-Acetylmuramoyl-L-Alanyl-Gamma-D-Glutamyl-Meso-2,6-Diaminopimeloyl-D-Alanyl-D-Alanine 4-Beta-N-Acetylglucosaminlytransferase (rxn03408_c), EC 2.4.1.227
   Undecaprenyl-diphospho-N-acetylmuramoyl-L-alanyl-D-glutamyl-meso-2-6-diaminopimeloyl-D-alanyl-D-alanine + UDP-N-acetylglucosamine <-> Undecaprenyl-diphospho-N-acetylmuramoyl--N-acetylglucosamine-L-ala-D-glu-meso-2-6-diaminopimeloyl-D-ala-D-ala + UDP  (cytosol)
   Genes: lxy:O159_16300 or mli:MULP_03417

5. Udp-N-Acetyl-D-Glucosamine:N-Acetyl-Alpha-D-Muramyl(Oyl-L-Ala-Gamma-D-Glu-L-Lys-D-Ala-D-Ala)-Diphosphoundecaprenol 4-Beta-N-Acetylglucosaminlytransferase (rxn03933_c), EC 2.4.1.227
   MurAc(oyl-L-Ala-D-gamma-Glu-L-Lys-D-Ala-D-Ala)-diphospho- undecaprenol + UDP-N-acetylglucosamine <-> Undecaprenyl-diphospho-N-acetylmuramoyl-(N-acetylglucosamine)-L-alanyl-gamma-D-glutamyl-L-lysyl-D-alanyl-D-alanine + UDP  (cytosol)
   Genes: lxy:O159_16300 or mli:MULP_03417

6. Udp-N-Acetylmuramoyl-L-Alanyl-D-Glutamyl-L-Lysine:Alanyl-D-Alanine Ligase (Adp-Forming) (rxn03140_c), EC 6.3.2.10
   UDP-N-acetylmuramoyl-L-alanyl-D-glutamyl-L-lysine + ATP + Ala-Ala <-> UDP-N-acetylmuramoyl-L-alanyl-D-glutamyl-L-lysyl-D-alanyl-D-alanine + ADP + Phosphate + H+  (cytosol)
   Genes: hmo:HM1_1592 or net:Neut_0908 or mul:MUL_3505 or halk:CUU95_12670

Genes: dex:HWD60_11190, cbt:CLH_3231, mul:MUL_2366, bif:N288_25945, hmo:HM1_1592, net:Neut_0908, mul:MUL_3505, halk:CUU95_12670, lxy:O159_16300, mli:MULP_03417, mul:MUL_3504